One subsystem of SRR9222194.asm1 (Gibbons-Lab/2021_microbiome_course_data), a genome-scale metabolic model of an organism or community that the file does not name: 11 reactions and 3 genes.
The model file names no subsystems; reactions are grouped by the subsystem or pathway that their identifiers have in BiGG, VMH, KEGG or MetaCyc, so a group may be only a fragment of its pathway.

1. TNT nitroreductase 4 Hydroxylamino 2 6 dinitrotoluene
   H+ + 2 NADPH + 2 4 6 Trinitrotoluene → 4 Hydroxylamino 2 6 dinitrotoluene + H2O + 2 NADP+  (cytosol)
   Genes: k141_169_26

2. 2 4 6 dinitrotoluene meisenheimer dihydrideTNT derived hydroxylamines condensation
   4 Hydroxylamino 2 6 dinitrotoluene + 2 4 6 trinitrotoluene Meisenheimer dihydride complex → N N bis 3 5 dinitrotolyl amine + H2O + Nitrite  (cytosol)
   Genes: none (spontaneous)

3. N N bis 3 5 dinitrotolyl  amine extrusion pump
   N N bis 3 5 dinitrotolyl amine [cytosol] + H+ [periplasm] → N N bis 3 5 dinitrotolyl amine [extracellular space] + H+ [cytosol]
   Genes: k141_422_32 and k141_422_33

4. TNT nitroreductase 4 Hydroxylamino 2 6 dinitrotoluene
   H+ + 2 NADH + 2 4 6 Trinitrotoluene → 4 Hydroxylamino 2 6 dinitrotoluene + H2O + 2 NAD+  (cytosol)
   Genes: k141_169_26

5. TNT nitroreductase 2 Hydroxylamino 4 6 dinitrotoluene
   H+ + 2 NADPH + 2 4 6 Trinitrotoluene → 2 Hydroxylamino 4 6 dinitrotoluene + H2O + 2 NADP+  (cytosol)
   Genes: k141_169_26

6. 2 4 6 dinitrotoluene meisenheimer dihydrideTNT derived hydroxylamines condensation
   2 Hydroxylamino 4 6 dinitrotoluene + 2 4 6 trinitrotoluene Meisenheimer dihydride complex → N 2 methyl 3 5 dinitrophenyl 4 methyl 3 5 dinitroaniline + H2O + Nitrite  (cytosol)
   Genes: none (spontaneous)

7. N  2 methyl 3 5 dinitrophenyl  4 methyl 3 5 dinitroaniline extrusion pump
   N 2 methyl 3 5 dinitrophenyl 4 methyl 3 5 dinitroaniline [cytosol] + H+ [periplasm] → N 2 methyl 3 5 dinitrophenyl 4 methyl 3 5 dinitroaniline [extracellular space] + H+ [cytosol]
   Genes: k141_422_32 and k141_422_33

8. TNT nitroreductase 2 Hydroxylamino 4 6 dinitrotoluene
   H+ + 2 NADH + 2 4 6 Trinitrotoluene → 2 Hydroxylamino 4 6 dinitrotoluene + H2O + 2 NAD+  (cytosol)
   Genes: k141_169_26

9. TNT nitroreductase Meisenheimer monohydride complex forming
   H+ + NADPH + 2 2 4 6 Trinitrotoluene → NADP+ + 2 2 4 6 Trinitrotoluene Meisenheimer monohydride complex  (cytosol)

10. TNT nitroreductase Meisenheimer dihydride complex forming
   H+ + NADPH + 2 2 4 6 Trinitrotoluene Meisenheimer monohydride complex → NADP+ + 2 2 4 6 trinitrotoluene Meisenheimer dihydride complex  (cytosol)

11. 2 4 6 trinitrotoluene extrusion pump
   H+ [periplasm] + 2 4 6 Trinitrotoluene [cytosol] → H+ [cytosol] + 2 4 6 Trinitrotoluene [extracellular space]
   Genes: k141_422_32 and k141_422_33

Subsystem: Xenobiotic tolerance